Pathway: Fatty acid metabolism - Candidatus Nitrosocosmicus oleophilus
KEGG pathway taa01212
Organism: Candidatus Nitrosocosmicus oleophilus (Prokaryotes > Archaea > Nitrososphaerota > Nitrosocosmicus)
Projected from a reference pathway through KEGG orthologs, so not all of it need apply to this organism.
Class: Pathway map

Reactions:
- Acetoacetyl-[acp] => (3R)-3-Hydroxybutanoyl-[acyl-carrier protein]. (3R)-3-Hydroxybutanoyl-[acyl-carrier protein] + NADP+ <=> Acetoacetyl-[acp] + NADPH + H+ (R04533, EC 1.1.1.100). Catalysed by 3-oxoacyl-[acyl-carrier protein] reductase: ycdF (NMY3_02162).
- 3-Oxohexanoyl-[acp] => (3R)-3-Hydroxyhexanoyl-[acyl-carrier protein]. (3R)-3-Hydroxyhexanoyl-[acyl-carrier protein] + NADP+ <=> 3-Oxohexanoyl-[acp] + NADPH + H+ (R04953, EC 1.1.1.100). Catalysed by 3-oxoacyl-[acyl-carrier protein] reductase: ycdF.
- 3-Oxooctanoyl-[acp] => (3R)-3-Hydroxyoctanoyl-[acyl-carrier protein]. (3R)-3-Hydroxyoctanoyl-[acyl-carrier protein] + NADP+ <=> 3-Oxooctanoyl-[acp] + NADPH + H+ (R04536, EC 1.1.1.100). Catalysed by 3-oxoacyl-[acyl-carrier protein] reductase: ycdF.
- 3-Oxodecanoyl-[acp] => (3R)-3-Hydroxydecanoyl-[acyl-carrier protein]. (3R)-3-Hydroxydecanoyl-[acyl-carrier protein] + NADP+ <=> 3-Oxodecanoyl-[acp] + NADPH (R04534, EC 1.1.1.100). Catalysed by 3-oxoacyl-[acyl-carrier protein] reductase: ycdF.
- 3-Oxododecanoyl-[acp] => (3R)-3-Hydroxydodecanoyl-[acyl-carrier protein]. (3R)-3-Hydroxydodecanoyl-[acyl-carrier protein] + NADP+ <=> 3-Oxododecanoyl-[acp] + NADPH + H+ (R04964, EC 1.1.1.100). Catalysed by 3-oxoacyl-[acyl-carrier protein] reductase: ycdF.
- 3-Oxotetradecanoyl-[acp] => (3R)-3-Hydroxytetradecanoyl-[acyl-carrier protein]. (3R)-3-Hydroxytetradecanoyl-[acyl-carrier protein] + NADP+ <=> 3-Oxotetradecanoyl-[acp] + NADPH + H+ (R04566, EC 1.1.1.100). Catalysed by 3-oxoacyl-[acyl-carrier protein] reductase: ycdF.
- 3-Oxohexadecanoyl-[acp] => (3R)-3-Hydroxypalmitoyl-[acyl-carrier protein]. (3R)-3-Hydroxypalmitoyl-[acyl-carrier protein] + NADP+ <=> 3-Oxohexadecanoyl-[acp] + NADPH + H+ (R04543, EC 1.1.1.100). Catalysed by 3-oxoacyl-[acyl-carrier protein] reductase: ycdF.
- 3-Oxohexanoyl-CoA <=> Butanoyl-CoA + Acetyl-CoA. Acetyl-CoA + Butanoyl-CoA <=> CoA + 3-Oxohexanoyl-CoA (R01177, EC 2.3.1.9). Catalysed by acetyl-CoA C-acetyltransferase: pcaF (NMY3_00881), phbA (NMY3_02311).
- Acetoacetyl-CoA <=> Acetyl-CoA. 2 Acetyl-CoA <=> CoA + Acetoacetyl-CoA (R00238, EC 2.3.1.9). Catalysed by acetyl-CoA C-acetyltransferase: pcaF, phbA.
- Acetyl-CoA => Malonyl-CoA. ATP + Acetyl-CoA + HCO3- <=> ADP + Orthophosphate + Malonyl-CoA (R00742, EC 6.4.1.2). Catalysed by acetyl-CoA carboxylase, biotin carboxylase subunit: accC (NMY3_02841).
- 3-Oxostearoyl-[acp] => (3R)-3-Hydroxyoctadecanoyl-[acyl-carrier protein]. 3-Oxostearoyl-[acp] + NADPH + H+ <=> (3R)-3-Hydroxyoctadecanoyl-[acyl-carrier protein] + NADP+ (R07763, EC 1.1.1.100). Catalysed by 3-oxoacyl-[acyl-carrier protein] reductase: ycdF.
